# Biosynthesis of secondary metabolites - Camponotus floridanus (Florida carpenter ant) (part 2 of 2)
KEGG pathway cfo01110
Organism: Camponotus floridanus (Florida carpenter ant) (Eukaryotes > Animals > Insects > Hymenoptera)
The steps and any description are KEGG's general ones. This genome's genes are matched to them by orthology.

[Further reactions]
- Phosphatidylcholine <=> (9Z,12Z,15Z)-Octadecatrienoic acid. Phosphatidylcholine + H2O <=> 1-Acyl-sn-glycero-3-phosphocholine + (9Z,12Z,15Z)-Octadecatrienoic acid (R07859, EC 3.1.1.4). Catalysed by secretory phospholipase A2: 105251324, 105253180, 105255245, 105255669, 105256285, 105256610, Pla2 (105257142), GXIVsPLA2 (105259204); phospholipase B1, membrane-associated: 105252117.
- Phosphatidylethanolamine <=> 1,2-Diacyl-sn-glycerol. Phosphatidylethanolamine + H2O <=> 1,2-Diacyl-sn-glycerol + Ethanolamine phosphate (R02052, EC 3.1.4.62). Catalysed by sphingomyelin synthase / ceramide phosphoethanolamine synthase / phosphatidylethanolamine phospholipase C: 105253937; ceramide phosphoethanolamine synthase / phosphatidylethanolamine phospholipase C: SMSr (105251218).
- Phosphatidylethanolamine <=> 1,2-Diacyl-sn-glycerol. CDP-ethanolamine + 1,2-Diacyl-sn-glycerol <=> CMP + Phosphatidylethanolamine (R02057, EC 2.7.8.1). Catalysed by ethanolaminephosphotransferase: 105252553; choline/ethanolamine phosphotransferase: bbc (105254704).
- ADP <=> ATP. ATP + NDP <=> ADP + Nucleoside triphosphate (R00331, EC 2.7.4.6). Catalysed by nucleoside-diphosphate kinase: nmdyn-D7 (105254048), awd (105255036), 105258694.
- L-Ornithine <=> L-Glutamate 5-semialdehyde. L-Ornithine + 2-Oxoglutarate <=> L-Glutamate 5-semialdehyde + L-Glutamate (R00667, EC 2.6.1.13). Catalysed by ornithine--oxo-acid transaminase: 105254075, 105254076.
- L-Glutamate 5-semialdehyde <=> L-Glutamyl 5-phosphate. L-Glutamate 5-semialdehyde + Orthophosphate + NADP+ <=> L-Glutamyl 5-phosphate + NADPH + H+ (R03313, EC 1.2.1.41). Catalysed by delta-1-pyrroline-5-carboxylate synthetase: P5CS.
- L-Ornithine <=> Putrescine. L-Ornithine <=> Putrescine + CO2 (R00670, EC 4.1.1.17). Catalysed by ornithine decarboxylase: 105251456, 105257607, 109610043.
- S-Adenosylmethioninamine + Putrescine <=> Spermidine. S-Adenosylmethioninamine + Putrescine <=> 5'-Methylthioadenosine + Spermidine (R01920, EC 2.5.1.16). Catalysed by spermidine synthase: SpdS (105254451).
- sn-Glycerol 3-phosphate <=> Glycerone phosphate. sn-Glycerol 3-phosphate + NAD+ <=> Glycerone phosphate + NADH + H+ (R00842, EC 1.1.1.8). Catalysed by glycerol-3-phosphate dehydrogenase (NAD+): Gpdh1 (105254548), Gpdh1 (105254550).
- sn-Glycerol 3-phosphate <=> Glycerone phosphate. sn-Glycerol 3-phosphate + FAD <=> Glycerone phosphate + FADH2 (R00848, EC 1.1.5.3). Catalysed by glycerol-3-phosphate dehydrogenase: Gpo1 (105252156).
- sn-Glycerol 3-phosphate <=> 1-Acyl-sn-glycerol 3-phosphate. sn-Glycerol 3-phosphate + Acyl-CoA <=> 1-Acyl-sn-glycerol 3-phosphate + CoA (R00851, EC 2.3.1.15). Catalysed by glycerol-3-phosphate O-acyltransferase 1/2: mino (105248470); glycerol-3-phosphate O-acyltransferase 3/4: Gpat4 (105258831).
- D-Ribulose 5-phosphate <=> D-Xylulose 5-phosphate (R01529, EC 5.1.3.1). Catalysed by ribulose-phosphate 3-epimerase: Rpe (105250372).
- 4-Hydroxy-3-polyprenylbenzoate <=> 3,4-Dihydroxy-5-polyprenylbenzoate. 4-Hydroxy-3-polyprenylbenzoate + 2 Reduced [2Fe-2S] ferredoxin + Oxygen + 2 H+ <=> 3,4-Dihydroxy-5-polyprenylbenzoate + 2 Oxidized [2Fe-2S] ferredoxin + H2O (R08770, EC 1.14.15.45). Catalysed by 4-hydroxy-3-polyprenylbenzoate 5-hydroxylase / 2-methoxy-6-polyprenylphenol 4-hydroxylase: Coq6 (105254578).
- 3,4-Dihydroxy-5-polyprenylbenzoate <=> 3-Methoxy-4-hydroxy-5-polyprenylbenzoate. 3,4-Dihydroxy-5-polyprenylbenzoate + S-Adenosyl-L-methionine <=> 3-Methoxy-4-hydroxy-5-polyprenylbenzoate + S-Adenosyl-L-homocysteine (R08771, EC 2.1.1.114). Catalysed by polyprenyldihydroxybenzoate methyltransferase / 3-demethylubiquinol 3-O-methyltransferase: Coq3 (105257596).
- 2-Polyprenyl-6-methoxyphenol <=> 2-Polyprenyl-6-methoxy-1,4-benzoquinone. 2-Polyprenyl-6-methoxyphenol + Oxygen <=> 2-Polyprenyl-6-methoxy-1,4-benzoquinone + H2O (R08773, EC 1.14.13.-). Catalysed by 4-hydroxy-3-polyprenylbenzoate 5-hydroxylase / 2-methoxy-6-polyprenylphenol 4-hydroxylase: Coq6.
- 2-Polyprenyl-6-methoxy-1,4-benzoquinone <=> 2-Polyprenyl-3-methyl-6-methoxy-1,4-benzoquinone. 2-Polyprenyl-6-methoxy-1,4-benzoquinone + S-Adenosyl-L-methionine <=> 2-Polyprenyl-3-methyl-6-methoxy-1,4-benzoquinone + S-Adenosyl-L-homocysteine (R08774). Catalysed by 2-methoxy-6-polyprenyl-1,4-benzoquinol methylase: Coq5.
- 2-Polyprenyl-3-methyl-6-methoxy-1,4-benzoquinone <=> 2-Polyprenyl-3-methyl-5-hydroxy-6-methoxy-1,4-benzoquinone. 2-Polyprenyl-3-methyl-6-methoxy-1,4-benzoquinone + Reduced acceptor + Oxygen <=> 2-Polyprenyl-3-methyl-5-hydroxy-6-methoxy-1,4-benzoquinone + Acceptor + H2O (R08775, EC 1.14.13.-). Catalysed by 3-demethoxyubiquinol 3-hydroxylase: Coq7.
- 2-Polyprenyl-3-methyl-5-hydroxy-6-methoxy-1,4-benzoquinone <=> Ubiquinone. 2-Polyprenyl-3-methyl-5-hydroxy-6-methoxy-1,4-benzoquinone + S-Adenosyl-L-methionine <=> Ubiquinone + S-Adenosyl-L-homocysteine (R08781, EC 2.1.1.64). Catalysed by polyprenyldihydroxybenzoate methyltransferase / 3-demethylubiquinol 3-O-methyltransferase: Coq3.
- 2-Polyprenyl-3-methyl-6-methoxy-1,4-benzoquinone <=> 2-Polyprenyl-3-methyl-5-hydroxy-6-methoxy-1,4-benzoquinone. 2-Polyprenyl-3-methyl-6-methoxy-1,4-benzoquinone + NADH + Oxygen <=> 2-Polyprenyl-3-methyl-5-hydroxy-6-methoxy-1,4-benzoquinone + NAD+ + H2O (R13408, EC 1.14.13.253). Catalysed by 3-demethoxyubiquinone 3-hydroxylase (NADH): Coq7.
- D-Fructose 6-phosphate <=> D-Fructose 1,6-bisphosphate. ATP + D-Fructose 6-phosphate <=> ADP + D-Fructose 1,6-bisphosphate (R00756, EC 2.7.1.11). Catalysed by 6-phosphofructokinase 1: Pfk (105248030).
- D-Fructose 1,6-bisphosphate <=> Glycerone phosphate + D-Glyceraldehyde 3-phosphate (R01068, EC 4.1.2.13). Catalysed by fructose-bisphosphate aldolase, class I: 105249639, Ald1 (105249641).
- D-Glyceraldehyde 3-phosphate <=> Glycerone phosphate (R01015, EC 5.3.1.1). Catalysed by triosephosphate isomerase (TIM): Tpi (105253131).
- D-Glyceraldehyde 3-phosphate <=> 3-Phospho-D-glyceroyl phosphate. D-Glyceraldehyde 3-phosphate + Orthophosphate + NAD+ <=> 3-Phospho-D-glyceroyl phosphate + NADH + H+ (R01061, EC 1.2.1.12). Catalysed by glyceraldehyde 3-phosphate dehydrogenase (phosphorylating): 105250599, 105250604.
- D-Glyceraldehyde 3-phosphate + D-Fructose 6-phosphate <=> D-Erythrose 4-phosphate + D-Xylulose 5-phosphate. D-Fructose 6-phosphate + D-Glyceraldehyde 3-phosphate <=> D-Erythrose 4-phosphate + D-Xylulose 5-phosphate (R01067, EC 2.2.1.1). Catalysed by transketolase: 105256014.
- D-Glyceraldehyde 3-phosphate + Sedoheptulose 7-phosphate <=> D-Xylulose 5-phosphate + D-Ribose 5-phosphate. Sedoheptulose 7-phosphate + D-Glyceraldehyde 3-phosphate <=> D-Ribose 5-phosphate + D-Xylulose 5-phosphate (R01641, EC 2.2.1.1). Catalysed by transketolase: 105256014.
- D-Ribose 5-phosphate <=> 5-Phospho-alpha-D-ribose 1-diphosphate. ATP + D-Ribose 5-phosphate <=> AMP + 5-Phospho-alpha-D-ribose 1-diphosphate (R01049, EC 2.7.6.1). Catalysed by ribose-phosphate pyrophosphokinase: Prps (105258381).
- D-Ribose 5-phosphate <=> D-Ribulose 5-phosphate (R01056, EC 5.3.1.6). Catalysed by ribose 5-phosphate isomerase A: Rpi (105258836).
- D-Glyceraldehyde 3-phosphate + Sedoheptulose 7-phosphate <=> D-Erythrose 4-phosphate + D-Fructose 6-phosphate. Sedoheptulose 7-phosphate + D-Glyceraldehyde 3-phosphate <=> D-Erythrose 4-phosphate + D-Fructose 6-phosphate (R08575, EC 2.2.1.2). Catalysed by transaldolase: Taldo (105251864).
- D-Fructose 6-phosphate <=> D-Fructose 1,6-bisphosphate. D-Fructose 1,6-bisphosphate + H2O <=> D-Fructose 6-phosphate + Orthophosphate (R00762, EC 3.1.3.11). Catalysed by fructose-1,6-bisphosphatase I: fbp (105258752).
- L-2-Aminoadipate <=> 2-Oxoadipate. L-2-Aminoadipate + 2-Oxoglutarate <=> 2-Oxoadipate + L-Glutamate (R01939, EC 2.6.1.39). Catalysed by kynurenine/2-aminoadipate aminotransferase: 105248140, 105248141, 105256158, 105259526.
- 2-Oxoadipate <=> Glutaryl-CoA. 2-Oxoadipate + CoA + NAD+ <=> Glutaryl-CoA + CO2 + NADH + H+ (R01933, EC 1.2.1.-). Catalysed by dihydrolipoyl dehydrogenase: 105252531; 2-oxoglutarate dehydrogenase E2 component (dihydrolipoamide succinyltransferase): 105253840; 2-oxoadipate dehydrogenase E1 component: 105254757.
- Glutaryl-CoA <=> Crotonoyl-CoA. Glutaryl-CoA + Electron-transferring flavoprotein <=> Crotonoyl-CoA + Reduced electron-transferring flavoprotein + CO2 (R02488, EC 1.3.8.6). Catalysed by glutaryl-CoA dehydrogenase: 105252500.
- L-2-Aminoadipate 6-semialdehyde <=> N6-(L-1,3-Dicarboxypropyl)-L-lysine. N6-(L-1,3-Dicarboxypropyl)-L-lysine + NAD+ + H2O <=> L-Glutamate + L-2-Aminoadipate 6-semialdehyde + NADH + H+ (R02313, EC 1.5.1.9). Catalysed by alpha-aminoadipic semialdehyde synthase: LKRSDH (105250242).
- N6-(L-1,3-Dicarboxypropyl)-L-lysine <=> L-Lysine. N6-(L-1,3-Dicarboxypropyl)-L-lysine + NADP+ + H2O <=> L-Lysine + 2-Oxoglutarate + NADPH + H+ (R00716, EC 1.5.1.8). Catalysed by alpha-aminoadipic semialdehyde synthase: LKRSDH.
- L-2-Aminoadipate <=> L-2-Aminoadipate 6-semialdehyde. L-2-Aminoadipate 6-semialdehyde + NAD+ + H2O <=> L-2-Aminoadipate + NADH + H+ (R03102, EC 1.2.1.31). Catalysed by aldehyde dehydrogenase family 7 member A1: Aldh7A1.
- L-2-Aminoadipate <=> L-2-Aminoadipate 6-semialdehyde. L-2-Aminoadipate 6-semialdehyde + NADP+ + H2O <=> L-2-Aminoadipate + NADPH + H+ (R03103, EC 1.2.1.31). Catalysed by aldehyde dehydrogenase family 7 member A1: Aldh7A1.
- Cephalosporin C <=> (7R)-7-(5-Carboxy-5-oxopentanoyl)aminocephalosporinate. Cephalosporin C + H2O + Oxygen <=> (7R)-7-(5-Carboxy-5-oxopentanoyl)aminocephalosporinate + Ammonia + Hydrogen peroxide (R07400, EC 1.4.3.3). Catalysed by D-amino-acid oxidase: Daao2 (105259382).
- S-Adenosyl-L-methionine <=> S-Adenosylmethioninamine. S-Adenosyl-L-methionine + H+ <=> S-Adenosylmethioninamine + CO2 (R00178, EC 4.1.1.50). Catalysed by S-adenosylmethionine decarboxylase: SamDC (105257180).
- L-Arginine <=> Urea + L-Ornithine. L-Arginine + H2O <=> L-Ornithine + Urea (R00551, EC 3.5.3.1). Catalysed by arginase: arg (105256513).
- L-Arginine <=> L-Citrulline. 2 L-Arginine + 4 Oxygen + 3 NADPH + 3 H+ <=> 2 Nitric oxide + 2 L-Citrulline + 3 NADP+ + 4 H2O (R00557, EC 1.14.13.39). Catalysed by nitric-oxide synthase, brain: Nos (105250272).
- Isocitrate <=> 2-Oxoglutarate. Isocitrate + NAD+ <=> 2-Oxoglutarate + CO2 + NADH + H+ (R00709, EC 1.1.1.41). Catalysed by isocitrate dehydrogenase (NAD+): Idh3a (105258098), Idh3b (105258112), Idh3g (105258494).
- Isocitrate <=> Oxalosuccinate. Isocitrate + NADP+ <=> Oxalosuccinate + NADPH + H+ (R01899, EC 1.1.1.42). Catalysed by isocitrate dehydrogenase: Idh (105256593).
- Oxalosuccinate <=> 2-Oxoglutarate. Oxalosuccinate <=> 2-Oxoglutarate + CO2 (R00268, EC 1.1.1.42). Catalysed by isocitrate dehydrogenase: Idh.
- (S)-Malate <=> Fumarate. (S)-Malate <=> Fumarate + H2O (R01082, EC 4.2.1.2). Catalysed by fumarate hydratase, class II: 105256515.
- D-Glucose 1-phosphate <=> alpha-D-Glucose 6-phosphate (R00959, EC 5.4.2.2). Catalysed by phosphoglucomutase: Pgm1 (105250371); phosphoglucomutase / phosphopentomutase: Pgm2a (105251430).
- alpha-D-Glucose 6-phosphate <=> beta-D-Glucose 6-phosphate (R02739, EC 5.1.3.15, 5.3.1.9). Catalysed by glucose-6-phosphate 1-epimerase: 105251304; glucose-6-phosphate isomerase: Pgi (105257358).
- beta-D-Glucose 6-phosphate <=> D-Glucono-1,5-lactone 6-phosphate. beta-D-Glucose 6-phosphate + NADP+ <=> D-Glucono-1,5-lactone 6-phosphate + NADPH + H+ (R02736, EC 1.1.1.363, 1.1.1.49). Catalysed by glucose-6-phosphate 1-dehydrogenase: Zw (105255544).
- D-Glucono-1,5-lactone 6-phosphate <=> 6-Phospho-D-gluconate. D-Glucono-1,5-lactone 6-phosphate + H2O <=> 6-Phospho-D-gluconate (R02035, EC 3.1.1.31). Catalysed by 6-phosphogluconolactonase: Pgls (105248310).
- 6-Phospho-D-gluconate <=> D-Ribulose 5-phosphate. 6-Phospho-D-gluconate + NADP+ <=> D-Ribulose 5-phosphate + CO2 + NADPH + H+ (R01528, EC 1.1.1.44). Catalysed by 6-phosphogluconate dehydrogenase: Pgd (105256452).
- 6-Phospho-D-gluconate <=> D-Ribulose 5-phosphate. 6-Phospho-D-gluconate + NAD+ <=> D-Ribulose 5-phosphate + CO2 + NADH + H+ (R10221, EC 1.1.1.343). Catalysed by 6-phosphogluconate dehydrogenase: Pgd.
- beta-D-Glucose 6-phosphate <=> D-Glucono-1,5-lactone 6-phosphate. beta-D-Glucose 6-phosphate + NAD+ <=> D-Glucono-1,5-lactone 6-phosphate + NADH + H+ (R10907, EC 1.1.1.363). Catalysed by glucose-6-phosphate 1-dehydrogenase: Zw.
- alpha-D-Glucose 6-phosphate <=> beta-D-Fructose 6-phosphate (R02740, EC 5.3.1.9). Catalysed by glucose-6-phosphate isomerase: Pgi.
- alpha-D-Glucose 6-phosphate <=> D-Fructose 6-phosphate (R13199, EC 5.3.1.9). Catalysed by glucose-6-phosphate isomerase: Pgi.
- D-Glucose 1-phosphate <=> D-Glucose 6-phosphate (R08639, EC 5.4.2.2). Catalysed by phosphoglucomutase: Pgm1.
- D-Glucose 6-phosphate <=> D-Glucose. ATP + D-Glucose <=> ADP + D-Glucose 6-phosphate (R00299, EC 2.7.1.1). Catalysed by hexokinase: Hex-A (105250380), 105254366.
- D-Glucose <=> D-Glucono-1,5-lactone. D-Glucose + Quinone <=> D-Glucono-1,5-lactone + Hydroquinone (R00305, EC 1.1.5.9). Catalysed by glucose 1-dehydrogenase (FAD, quinone): 105250729, 105250730, 105254825, 105255565.
- D-Glucose 6-phosphate <=> D-Fructose 6-phosphate (R00771, EC 5.3.1.9). Catalysed by glucose-6-phosphate isomerase: Pgi.
- D-Glucose 6-phosphate <=> 1D-myo-Inositol 3-phosphate (R07324, EC 5.5.1.4). Catalysed by myo-inositol-1-phosphate synthase: Inos (105248332).
- 1D-myo-Inositol 3-phosphate <=> myo-Inositol. 1D-myo-Inositol 3-phosphate + H2O <=> myo-Inositol + Orthophosphate (R01187, EC 3.1.3.25). Catalysed by myo-inositol-1(or 4)-monophosphatase: 105251809, 105251810, 105251811, 105254887.
- myo-Inositol <=> 2,4,6/3,5-Pentahydroxycyclohexanone. myo-Inositol + NAD+ <=> 2,4,6/3,5-Pentahydroxycyclohexanone + NADH + H+ (R01183, EC 1.1.1.18). Catalysed by myo-inositol 2-dehydrogenase / D-chiro-inositol 1-dehydrogenase: 105258709.
- Starch <=> D-Glucose 1-phosphate. Starch + Orthophosphate <=> Amylose + D-Glucose 1-phosphate (R02111, EC 2.4.1.1). Catalysed by glycogen phosphorylase: Glyp (105258615); glycogen debranching enzyme: 105249351.
- Starch <=> Maltose + Dextrin. Starch <=> Dextrin + Maltose (R02112, EC 3.2.1.1). Catalysed by alpha-amylase: 105255479, 105255480, 105255502.
- Maltodextrin <=> Maltose. Maltodextrin + H2O <=> Maltose (R11262, EC 3.2.1.1). Catalysed by alpha-amylase: 105255479, 105255480, 105255502.
- alpha,alpha-Trehalose <=> D-Glucose. alpha,alpha-Trehalose + H2O <=> 2 D-Glucose (R00010, EC 3.2.1.28). Catalysed by alpha,alpha-trehalase: 105248544, 105259343.
- Succinate <=> Succinyl-CoA. GTP + Succinate + CoA <=> GDP + Orthophosphate + Succinyl-CoA (R00432, EC 6.2.1.4). Catalysed by succinyl-CoA synthetase alpha subunit: Scsalpha1 (105256110); succinyl-CoA synthetase beta subunit: ScsbetaG (105249450), ScsbetaA (109610088).
- Succinate <=> Succinyl-CoA. ITP + Succinate + CoA <=> IDP + Orthophosphate + Succinyl-CoA (R00727, EC 6.2.1.4). Catalysed by succinyl-CoA synthetase alpha subunit: Scsalpha1; succinyl-CoA synthetase beta subunit: ScsbetaG, ScsbetaA.
- Succinate <=> Fumarate. Quinone + Succinate <=> Hydroquinone + Fumarate (R02164, EC 1.3.5.1). Catalysed by succinate dehydrogenase (ubiquinone) flavoprotein subunit: 105251968, SdhA (105254010); succinate dehydrogenase (ubiquinone) iron-sulfur subunit: SdhB (105250273), 105258310; succinate dehydrogenase (ubiquinone) cytochrome b560 subunit: 105258646; succinate dehydrogenase (ubiquinone) membrane anchor subunit: SdhD (105250939).
- L-Threonine <=> Glycine. L-Threonine <=> Glycine + Acetaldehyde (R00751, EC 4.1.2.48). Catalysed by threonine aldolase: 105250122.
- Fe-coproporphyrin III <=> Coproporphyrin III. Fe-coproporphyrin III + 2 H+ <=> Coproporphyrin III + Fe2+ (R11329, EC 4.99.1.9). Catalysed by protoporphyrin/coproporphyrin ferrochelatase: FeCH.
- Aminofructose 6-phosphate <=> Iminoerythrose 4-phosphate. Aminofructose 6-phosphate + D-Ribose 5-phosphate <=> Iminoerythrose 4-phosphate + Sedoheptulose 7-phosphate (R06590, EC 2.2.1.1). Catalysed by transketolase: 105256014.
- AMP <=> ADP. ATP + AMP <=> 2 ADP (R00127, EC 2.7.4.3). Catalysed by adenylate kinase: Ak2 (105251581), 105257923, Ak1 (105258438); adenylate kinase: Ak6 (105258116).
- AMP <=> IMP. AMP + H2O <=> IMP + Ammonia (R00181, EC 3.5.4.6). Catalysed by AMP deaminase: AMPdeam (105255354).
- IMP <=> 1-(5'-Phosphoribosyl)-5-formamido-4-imidazolecarboxamide. IMP + H2O <=> 1-(5'-Phosphoribosyl)-5-formamido-4-imidazolecarboxamide (R01127, EC 3.5.4.10). Catalysed by phosphoribosylaminoimidazolecarboxamide formyltransferase / IMP cyclohydrolase: 105259463.
- IMP <=> Xanthosine 5'-phosphate. IMP + NAD+ + H2O <=> Xanthosine 5'-phosphate + NADH + H+ (R01130, EC 1.1.1.205). Catalysed by IMP dehydrogenase: ras (105249175).
- Xanthosine 5'-phosphate <=> Xanthosine. Xanthosine 5'-phosphate + H2O <=> Xanthosine + Orthophosphate (R02719, EC 3.1.3.5). Catalysed by 5'-nucleotidase: Nt5b (105249067); 5'-nucleotidase: 105249430.
- Xanthosine <=> Xanthine. Xanthosine + Orthophosphate <=> Xanthine + alpha-D-Ribose 1-phosphate (R02297, EC 2.4.2.1). Catalysed by purine-nucleoside phosphorylase: 105248677.
- AMP <=> ADP. Nucleoside triphosphate + AMP <=> NDP + ADP (R00333, EC 2.7.4.10). Catalysed by nucleoside-triphosphate--adenylate kinase: Ak3 (105254231).
- L-Asparagine <=> L-Aspartate. L-Asparagine + H2O <=> L-Aspartate + Ammonia (R00485, EC 3.5.1.1). Catalysed by L-asparaginase / beta-aspartyl-peptidase: 105254712.
- Sulfate <=> Adenylyl sulfate. ATP + Sulfate <=> Diphosphate + Adenylyl sulfate (R00529, EC 2.7.7.4). Catalysed by 3'-phosphoadenosine 5'-phosphosulfate synthase: Papss (105248334), 105258889.
- L-Asparagine <=> L-Aspartate. ATP + L-Aspartate + L-Glutamine + H2O <=> AMP + Diphosphate + L-Asparagine + L-Glutamate (R00578, EC 6.3.5.4). Catalysed by asparagine synthase (glutamine-hydrolysing): AsnS (105253238).
- N-Acetylornithine <=> L-Ornithine. N-Acetylornithine + H2O <=> Acetate + L-Ornithine (R00669, EC 3.5.1.14). Catalysed by aminoacylase: 105252213, 105254159, 109610062.
- (S)-Lactate <=> Pyruvate. (S)-Lactate + NAD+ <=> Pyruvate + NADH + H+ (R00703, EC 1.1.1.27). Catalysed by L-lactate dehydrogenase: 105256799, 105256801, 105256803, 105256807.
- Ethanol <=> Acetaldehyde. Ethanol + NADP+ <=> Acetaldehyde + NADPH + H+ (R00746, EC 1.1.1.2). Catalysed by alcohol dehydrogenase (NADP+): 105249321, 105249322.
- Ethanol <=> Acetaldehyde. Ethanol + NAD+ <=> Acetaldehyde + NADH + H+ (R00754, EC 1.1.1.1). Catalysed by S-(hydroxymethyl)glutathione dehydrogenase / alcohol dehydrogenase: Fdh (105255139).
- 5-Phosphoribosylamine <=> 5-Phospho-alpha-D-ribose 1-diphosphate. 5-Phosphoribosylamine + Diphosphate + L-Glutamate <=> L-Glutamine + 5-Phospho-alpha-D-ribose 1-diphosphate + H2O (R01072, EC 2.4.2.14). Catalysed by amidophosphoribosyltransferase: 105253373.
- L-Leucine <=> 4-Methyl-2-oxopentanoate. L-Leucine + 2-Oxoglutarate <=> 4-Methyl-2-oxopentanoate + L-Glutamate (R01090, EC 2.6.1.42). Catalysed by branched-chain amino acid aminotransferase: Bcat.
- Butanoyl-CoA <=> Crotonoyl-CoA. Butanoyl-CoA + FAD <=> FADH2 + Crotonoyl-CoA (R01175, EC 1.3.3.6, 1.3.8.1, 1.3.8.7). Catalysed by acyl-CoA oxidase: 105249948, 105256662, 105259108; butyryl-CoA dehydrogenase: Arc42 (105248503); acyl-CoA dehydrogenase: Mcad (105256672); short-chain 2-methylacyl-CoA dehydrogenase: 105250026.
- alpha-D-Glucose <=> beta-D-Glucose (R01602, EC 5.1.3.3). Catalysed by aldose 1-epimerase: 105247833, 105250756, 105258230.
- beta-D-Glucose <=> beta-D-Glucose 6-phosphate. ATP + beta-D-Glucose <=> ADP + beta-D-Glucose 6-phosphate (R01600, EC 2.7.1.1). Catalysed by hexokinase: Hex-A, 105254366.
- beta-D-Glucose <=> beta-D-Glucose 6-phosphate. beta-D-Glucose + ADP <=> beta-D-Glucose 6-phosphate + AMP (R09086, EC 2.7.1.147). Catalysed by ADP-dependent glucokinase: 105249194.
- alpha-D-Glucose <=> alpha-D-Glucose 6-phosphate. ATP + alpha-D-Glucose <=> ADP + alpha-D-Glucose 6-phosphate (R01786, EC 2.7.1.1). Catalysed by hexokinase: Hex-A, 105254366.
- 2-Hexaprenyl-3-methyl-5-hydroxy-6-methoxy-1,4-benzoquinone <=> Ubiquinone-6. 2-Hexaprenyl-3-methyl-5-hydroxy-6-methoxy-1,4-benzoquinone + S-Adenosyl-L-methionine <=> Ubiquinone-6 + S-Adenosyl-L-homocysteine (R02175, EC 2.1.1.64). Catalysed by polyprenyldihydroxybenzoate methyltransferase / 3-demethylubiquinol 3-O-methyltransferase: Coq3.
- Bilirubin <=> Bilirubin beta-diglucuronide. 2 UDP-glucuronate + Bilirubin <=> 2 UDP + Bilirubin beta-diglucuronide (R02389, EC 2.4.1.17). Catalysed by glucuronosyltransferase: 105247907, 105251290, 105252867, 105252869, 105252870, 105256170, 105257337, 105257649, 105258008, 105258351, 105258380, 105258431, 105259400, 112637369, 112637370, 112638090, 112638484, 112639231, 112639232.
- Bilirubin beta-diglucuronide <=> D-Urobilinogen. Bilirubin beta-diglucuronide + 2 H2O + 3 Reduced acceptor <=> D-Urobilinogen + 2 D-Glucuronate + 3 Acceptor (R04979, EC 3.2.1.31). Catalysed by beta-glucuronidase: 105252146.
- Bilirubin <=> Biliverdin. Bilirubin + NAD+ <=> Biliverdin + NADH + H+ (R02391, EC 1.3.1.24). Catalysed by biliverdin reductase / flavin reductase: 105252649.
- Bilirubin <=> Biliverdin. Bilirubin + NADP+ <=> Biliverdin + NADPH + H+ (R02393, EC 1.3.1.24). Catalysed by biliverdin reductase / flavin reductase: 105252649.
- Long-chain acyl-CoA <=> Long-chain alcohol. Long-chain acyl-CoA + 2 NADPH + 2 H+ <=> Long-chain alcohol + 2 NADP+ + CoA (R10104, EC 1.2.1.84). Catalysed by alcohol-forming fatty acyl-CoA reductase: 105247972, 105249040, 105249877, 105250855, 105251107, 105251172, 105252677, 105253387, 105253388, 105253389, FAR1 (105253390), 105253523, 105253535, 105253945, 105254352, 105254989, 105256749, 105256901, 105256908, 105257500, 105257807, 105258049, 105258394, 105259137, 112637141, 112637499, 112637500, 112637566, 112637918, 112638092, 112639314.
- (S)-3-Hydroxybutanoyl-CoA <=> Crotonoyl-CoA. (S)-3-Hydroxybutanoyl-CoA <=> Crotonoyl-CoA + H2O (R03026, EC 4.2.1.17). Catalysed by enoyl-CoA hydratase: Echs1 (105258707); enoyl-CoA hydratase / long-chain 3-hydroxyacyl-CoA dehydrogenase: Mtpalpha (105254374).
- (S)-2-Methylbutanoyl-CoA <=> 2-Methylbut-2-enoyl-CoA. (S)-2-Methylbutanoyl-CoA + Acceptor <=> 2-Methylbut-2-enoyl-CoA + Reduced acceptor (R03172, EC 1.3.8.1, 1.3.8.5, 1.3.8.7). Catalysed by butyryl-CoA dehydrogenase: Arc42; acyl-CoA dehydrogenase: Mcad; short-chain 2-methylacyl-CoA dehydrogenase: 105250026.
- Links (S)-2-Methylbutanoyl-CoA and CoA. (S)-2-Methylbutanoyl-CoA + Enzyme N6-(dihydrolipoyl)lysine <=> CoA + [Dihydrolipoyllysine-residue (2-methylpropanoyl)transferase] S-(2-methylbutanoyl)dihydrolipoyllysine (R03174, EC 2.3.1.168). Catalysed by 2-oxoisovalerate dehydrogenase E2 component (dihydrolipoyl transacylase): Dbct (105254228).
- (2E,6E)-Farnesol <=> 2-trans,6-trans-Farnesal. (2E,6E)-Farnesol + NADP+ <=> 2-trans,6-trans-Farnesal + NADPH + H+ (R03264, EC 1.1.1.216). Catalysed by NADP+-dependent farnesol dehydrogenase: 105249644, 105254709.
- 5-Phosphoribosylamine <=> 5'-Phosphoribosylglycinamide. ATP + 5-Phosphoribosylamine + Glycine <=> ADP + Orthophosphate + 5'-Phosphoribosylglycinamide (R04144, EC 6.3.4.13). Catalysed by phosphoribosylamine--glycine ligase / phosphoribosylglycinamide formyltransferase / phosphoribosylformylglycinamidine cyclo-ligase: Gart (105258500).
- 5'-Phosphoribosylglycinamide <=> 5'-Phosphoribosyl-N-formylglycinamide. 10-Formyltetrahydrofolate + 5'-Phosphoribosylglycinamide <=> Tetrahydrofolate + 5'-Phosphoribosyl-N-formylglycinamide (R04325, EC 2.1.2.2). Catalysed by phosphoribosylamine--glycine ligase / phosphoribosylglycinamide formyltransferase / phosphoribosylformylglycinamidine cyclo-ligase: Gart.
- 5'-Phosphoribosyl-N-formylglycinamide <=> 2-(Formamido)-N1-(5'-phosphoribosyl)acetamidine. ATP + 5'-Phosphoribosyl-N-formylglycinamide + L-Glutamine + H2O <=> ADP + Orthophosphate + 2-(Formamido)-N1-(5'-phosphoribosyl)acetamidine + L-Glutamate (R04463, EC 6.3.5.3). Catalysed by phosphoribosylformylglycinamidine synthase: Pfas (105251010).
- 2-(Formamido)-N1-(5'-phosphoribosyl)acetamidine <=> Aminoimidazole ribotide. ATP + 2-(Formamido)-N1-(5'-phosphoribosyl)acetamidine <=> ADP + Orthophosphate + Aminoimidazole ribotide (R04208, EC 6.3.3.1). Catalysed by phosphoribosylamine--glycine ligase / phosphoribosylglycinamide formyltransferase / phosphoribosylformylglycinamidine cyclo-ligase: Gart.
- 1-(5-Phospho-D-ribosyl)-5-amino-4-imidazolecarboxylate <=> Aminoimidazole ribotide. 1-(5-Phospho-D-ribosyl)-5-amino-4-imidazolecarboxylate <=> Aminoimidazole ribotide + CO2 (R04209, EC 4.1.1.21). Catalysed by phosphoribosylaminoimidazole carboxylase / phosphoribosylaminoimidazole-succinocarboxamide synthase: Paics (105253371).
- 1-(5-Phospho-D-ribosyl)-5-amino-4-imidazolecarboxylate <=> 1-(5'-Phosphoribosyl)-5-amino-4-(N-succinocarboxamide)-imidazole. ATP + 1-(5-Phospho-D-ribosyl)-5-amino-4-imidazolecarboxylate + L-Aspartate <=> ADP + Orthophosphate + 1-(5'-Phosphoribosyl)-5-amino-4-(N-succinocarboxamide)-imidazole (R04591, EC 6.3.2.6). Catalysed by phosphoribosylaminoimidazole carboxylase / phosphoribosylaminoimidazole-succinocarboxamide synthase: Paics.
- 1-(5'-Phosphoribosyl)-5-amino-4-(N-succinocarboxamide)-imidazole <=> 1-(5'-Phosphoribosyl)-5-amino-4-imidazolecarboxamide. 1-(5'-Phosphoribosyl)-5-amino-4-(N-succinocarboxamide)-imidazole <=> Fumarate + 1-(5'-Phosphoribosyl)-5-amino-4-imidazolecarboxamide (R04559, EC 4.3.2.2). Catalysed by adenylosuccinate lyase: Adsl (105255680).
- 1-(5'-Phosphoribosyl)-5-amino-4-imidazolecarboxamide <=> 1-(5'-Phosphoribosyl)-5-formamido-4-imidazolecarboxamide. 10-Formyltetrahydrofolate + 1-(5'-Phosphoribosyl)-5-amino-4-imidazolecarboxamide <=> Tetrahydrofolate + 1-(5'-Phosphoribosyl)-5-formamido-4-imidazolecarboxamide (R04560, EC 2.1.2.3). Catalysed by phosphoribosylaminoimidazolecarboxamide formyltransferase / IMP cyclohydrolase: 105259463.
- (2S,3S)-3-Hydroxy-2-methylbutanoyl-CoA <=> 2-Methylacetoacetyl-CoA. (2S,3S)-3-Hydroxy-2-methylbutanoyl-CoA + NAD+ <=> 2-Methylacetoacetyl-CoA + NADH + H+ (R04203, EC 1.1.1.178, 1.1.1.35). Catalysed by 3-hydroxyacyl-CoA dehydrogenase / 3-hydroxy-2-methylbutyryl-CoA dehydrogenase: scu (105248305).
- (2S,3S)-3-Hydroxy-2-methylbutanoyl-CoA <=> 2-Methylbut-2-enoyl-CoA. (2S,3S)-3-Hydroxy-2-methylbutanoyl-CoA <=> 2-Methylbut-2-enoyl-CoA + H2O (R04204, EC 4.2.1.17). Catalysed by enoyl-CoA hydratase: Echs1; enoyl-CoA hydratase / long-chain 3-hydroxyacyl-CoA dehydrogenase: Mtpalpha.
- 1,7-Dimethylxanthine <=> 1,7-Dimethyluric acid. 1,7-Dimethylxanthine + Oxygen + H2O <=> 1,7-Dimethyluric acid + Hydrogen peroxide (R07977, EC 1.17.3.2). Catalysed by xanthine dehydrogenase/oxidase: 105254319, ry (105258610).
- alpha-D-Glucose <=> alpha-D-Glucose 6-phosphate. alpha-D-Glucose + ADP <=> alpha-D-Glucose 6-phosphate + AMP (R09085, EC 2.7.1.147). Catalysed by ADP-dependent glucokinase: 105249194.
- Very-long-chain (3R)-3-hydroxyacyl-CoA <=> Very-long-chain 3-oxoacyl-CoA. Very-long-chain (3R)-3-hydroxyacyl-CoA + NADP+ <=> Very-long-chain 3-oxoacyl-CoA + NADPH + H+ (R10826, EC 1.1.1.330). Catalysed by 17beta-estradiol 17-dehydrogenase / very-long-chain 3-oxoacyl-CoA reductase: 105251419.
- Very-long-chain (3R)-3-hydroxyacyl-CoA <=> Very-long-chain trans-2,3-dehydroacyl-CoA. Very-long-chain (3R)-3-hydroxyacyl-CoA <=> Very-long-chain trans-2,3-dehydroacyl-CoA + H2O (R10827, EC 4.2.1.134). Catalysed by very-long-chain (3R)-3-hydroxyacyl-CoA dehydratase: Hacd2 (105251955), Hacd1 (105255797).
- Very-long-chain trans-2,3-dehydroacyl-CoA <=> Very-long-chain acyl-CoA. Very-long-chain acyl-CoA + NADP+ <=> Very-long-chain trans-2,3-dehydroacyl-CoA + NADPH + H+ (R10828, EC 1.3.1.93). Catalysed by very-long-chain enoyl-CoA reductase: Sc2 (105259215).
- UDP-glucose <=> D-Glucose 1-phosphate. UTP + D-Glucose 1-phosphate <=> Diphosphate + UDP-glucose (R00289, EC 2.7.7.9). Catalysed by UTP--glucose-1-phosphate uridylyltransferase: UGP (105258261).
- UDP-glucose <=> Amylose. UDP-glucose + Amylose <=> UDP + Amylose (R00292, EC 2.4.1.11). Catalysed by glycogen synthase: GlyS (105249547); glycogenin: Gyg (105251584).
- D-Fructose <=> D-Fructose 6-phosphate. ATP + D-Fructose <=> ADP + D-Fructose 6-phosphate (R00760, EC 2.7.1.1). Catalysed by hexokinase: Hex-A, 105254366.
- Sucrose <=> D-Fructose. Sucrose + H2O <=> D-Fructose + D-Glucose (R00801, EC 3.2.1.20). Catalysed by alpha-glucosidase: Hbg3 (105249645), 105254727, Hbg2 (105254728); lysosomal alpha-glucosidase: 105248635.
- UDP-glucose <=> alpha,alpha'-Trehalose 6-phosphate. UDP-glucose + alpha-D-Glucose 6-phosphate <=> UDP + alpha,alpha'-Trehalose 6-phosphate (R02737, EC 2.4.1.15). Catalysed by trehalose 6-phosphate synthase/phosphatase: Tps1 (105254291).
- alpha,alpha'-Trehalose 6-phosphate <=> alpha,alpha-Trehalose. alpha,alpha'-Trehalose 6-phosphate + H2O <=> alpha,alpha-Trehalose + Orthophosphate (R02778, EC 3.1.3.12). Catalysed by trehalose 6-phosphate synthase/phosphatase: Tps1.
- (S)-3-Methyl-2-oxopentanoic acid + Enzyme N6-(lipoyl)lysine <=> [Dihydrolipoyllysine-residue (2-methylpropanoyl)transferase] S-(2-methylbutanoyl)dihydrolipoyllysine + CO2 (R04225, EC 1.2.4.4). Catalysed by 2-oxoisovalerate dehydrogenase E1 component subunit alpha: BckdhA (105254270); 2-oxoisovalerate dehydrogenase E1 component subunit beta: BckdhB (105259501).
- Enzyme N6-(dihydrolipoyl)lysine + NAD+ <=> Enzyme N6-(lipoyl)lysine + NADH + H+ (R07618, EC 1.8.1.4). Catalysed by dihydrolipoyl dehydrogenase: 105252531.

[Other genes on the map]
- 105258053: putative inositol monophosphatase 3 [K15759; EC 3.1.3.7]

[Modules complete in this genome]
- C10-C20 isoprenoid biosynthesis, non-plant eukaryotes (M00367)
- C5 isoprenoid biosynthesis, mevalonate pathway (M00095)
